# Degradation of aromatic compounds - Providencia alcalifaciens
KEGG pathway pala01220
Organism: Providencia alcalifaciens (Prokaryotes > Bacteria > Enterobacteria > Providencia)
Genes are placed on KEGG's reference pathway by orthology. The organism may not use every step.
Class: Pathway map

[Homoprotocatechuate degradation, homoprotocatechuate => 2-oxohept-3-enedioate (module M00533, complete in this genome)]
(1) 3,4-Dihydroxyphenylacetate => 2-Hydroxy-5-carboxymethylmuconate semialdehyde. 3,4-Dihydroxyphenylacetate + Oxygen <=> 2-Hydroxy-5-carboxymethylmuconate semialdehyde (R03303, EC 1.13.11.15). Catalysed by 3,4-dihydroxyphenylacetate 2,3-dioxygenase: hpaD (CO695_00755).
(2) 2-Hydroxy-5-carboxymethylmuconate semialdehyde => 5-Carboxymethyl-2-hydroxymuconate. 2-Hydroxy-5-carboxymethylmuconate semialdehyde + NAD+ + H2O <=> 5-Carboxymethyl-2-hydroxymuconate + NADH + H+ (R04418, EC 1.2.1.60). Catalysed by 5-carboxymethyl-2-hydroxymuconic-semialdehyde dehydrogenase: hpaE (CO695_00750).
(3) 5-Carboxymethyl-2-hydroxymuconate <=> 5-Carboxy-2-oxohept-3-enedioate (R04379, EC 5.3.3.10). Catalysed by 5-carboxymethyl-2-hydroxymuconate isomerase: CO695_00760.
(4) 5-Carboxy-2-oxohept-3-enedioate => 2-Hydroxyhepta-2,4-dienedioate. 5-Carboxy-2-oxohept-3-enedioate <=> 2-Hydroxyhepta-2,4-dienedioate + CO2 (R04380, EC 4.1.1.68). Catalysed by 5-oxopent-3-ene-1,2,5-tricarboxylate decarboxylase / 2-hydroxyhepta-2,4-diene-1,7-dioate isomerase: CO695_00740, CO695_00745.
(5) 2-Hydroxyhepta-2,4-dienedioate => 2-Oxohept-3-enedioate. 2-Oxohept-3-enedioate <=> 2-Hydroxyhepta-2,4-dienedioate (R04134, EC 5.3.3.-). Catalysed by 5-oxopent-3-ene-1,2,5-tricarboxylate decarboxylase / 2-hydroxyhepta-2,4-diene-1,7-dioate isomerase: CO695_00740, CO695_00745.

[Further reactions]
- Acetaldehyde => Acetyl-CoA. Acetaldehyde + CoA + NAD+ <=> Acetyl-CoA + NADH + H+ (R00228, EC 1.2.1.10). Catalysed by acetaldehyde dehydrogenase / alcohol dehydrogenase: CO695_14160.
- Phenol => 4-Hydroxybenzoate. 4-Hydroxybenzoate <=> Phenol + CO2 (R01238, EC 4.1.1.61). Catalysed by flavin prenyltransferase: CO695_11695.
- 4-Hydroxyphenylacetate => 3,4-Dihydroxyphenylacetate. 4-Hydroxyphenylacetate + Oxygen + NADH + H+ <=> 3,4-Dihydroxyphenylacetate + NAD+ + H2O (R02698, EC 1.14.14.9). Catalysed by 4-hydroxyphenylacetate 3-monooxygenase: hpaB (CO695_00795); flavin reductase (NADH): hpaC (CO695_00800).
- 1-Hydroxymethylnaphthalene => 1-Naphthaldehyde. 1-Hydroxymethylnaphthalene + NAD+ <=> 1-Naphthaldehyde + NADH + H+ (R06917, EC 1.1.1.1). Catalysed by acetaldehyde dehydrogenase / alcohol dehydrogenase: CO695_14160.
- (2-Naphthyl)methanol => 2-Naphthaldehyde. (2-Naphthyl)methanol + NAD+ <=> 2-Naphthaldehyde + NADH + H+ (R06927, EC 1.1.1.1). Catalysed by acetaldehyde dehydrogenase / alcohol dehydrogenase: CO695_14160.

[Modules complete in this genome]
- Homoprotocatechuate degradation, homoprotocatechuate => 2-oxohept-3-enedioate (M00533)
